EMBL GEMs Eubacterium limosum ATCC 8486: Transport
Organism: Eubacterium limosum ATCC 8486
74 reactions and 93 genes.
The model file names no subsystems; reactions are grouped by the subsystem or pathway that their identifiers have in BiGG, VMH, KEGG or MetaCyc, so a group may be only a fragment of its pathway.

- H+ [extracellular space] + 2-Phosphoglycolate [extracellular space] <-> 2-Phosphoglycolate [cytosol] + H+ [cytosol]. 2 Phosphoglycolate transport inout via proton symport, no gene assigned.
- 3'-UMP [extracellular space] + H+ [extracellular space] <-> H+ [cytosol] + 3'-UMP [cytosol]. 3  UMP transport in via proton symport, no gene assigned.
- 5-Methylthio-D-ribose [extracellular space] + H+ [extracellular space] <-> 5-Methylthio-D-ribose [cytosol] + H+ [cytosol]. 5 Methylthio D ribose transport inout via proton symport, no gene assigned.
- H+ [extracellular space] + 6-Phospho-D-gluconate [extracellular space] <-> 6-Phospho-D-gluconate [cytosol] + H+ [cytosol]. 6 Phospho D gluconate transport inout via proton symport, no gene assigned.
- ATP [cytosol] + H2O [cytosol] + L-Alanine [extracellular space] -> ADP [cytosol] + L-Alanine [cytosol] + H+ [cytosol] + Phosphate [cytosol]. L-alanine transport via ABC system, encoded by B2M23_RS08740 [WP_013381794_1] and B2M23_RS08735 [WP_013381795_1] and B2M23_RS08730 [WP_038352835_1] and B2M23_RS08720 [WP_038352837_1] and WP_081571151.1.
- L-Arabinose [extracellular space] + H+ [extracellular space] <-> L-Arabinose [cytosol] + H+ [cytosol]. L-arabinose transport via proton symport, no gene assigned.
- L-Aspartate [extracellular space] + H+ [extracellular space] <-> L-Aspartate [cytosol] + H+ [cytosol]. L aspartate reversible transport via proton symport, encoded by B2M23_RS08340 [WP_038352896_1].
- Beta-Alanine [extracellular space] + H+ [extracellular space] -> Beta-Alanine [cytosol] + H+ [cytosol]. Beta Alanine transport in via proton symport, no gene assigned.
- ATP [cytosol] + Calcium [cytosol] + H2O [cytosol] -> ADP [cytosol] + H+ [cytosol] + Phosphate [cytosol] + Calcium [extracellular space]. Calcium efflux  via ABC system (EC 3.6.3, 3.6.3.8), encoded by B2M23_RS15290 [WP_038353920_1].
- ATP [cytosol] + Cadmium [cytosol] + H2O [cytosol] -> ADP [cytosol] + H+ [cytosol] + Phosphate [cytosol] + Cadmium [extracellular space]. Cadmium transport out via ABC system (EC 3.6.3.46), encoded by B2M23_RS20290 [WP_013381059_1] or B2M23_RS02230 [WP_038351119_1] or B2M23_RS06080 [WP_038352515_1].
- ATP [cytosol] + H2O [cytosol] + Co2+ [extracellular space] -> ADP [cytosol] + Co2+ [cytosol] + H+ [cytosol] + Phosphate [cytosol]. Cobalt transport via ABC system, encoded by (B2M23_RS07005 [WP_013382165_1] and B2M23_RS20510 [WP_038351230_1] and cbiQ [WP_081571323_1]) or (B2M23_RS06490 [WP_038354259_1] and B2M23_RS06485 [WP_038354260_1] and B2M23_RS06480 [WP_038354276_1]).
- CoA [extracellular space] <-> CoA [cytosol]. COAt, no gene assigned.
- ATP [cytosol] + Cu2+ [cytosol] + H2O [cytosol] -> ADP [cytosol] + H+ [cytosol] + Phosphate [cytosol] + Cu2+ [extracellular space]. Copper export via ATPase (EC 3.6.3.4), encoded by B2M23_RS18910 [WP_038351459_1] or B2M23_RS02690 [WP_038353238_1].
- H+ [extracellular space] + Diacetyl [cytosol] -> H+ [cytosol] + Diacetyl [extracellular space]. Diacetyl transport out via proton antiport, no gene assigned.
- D-Alanine [extracellular space] + H+ [extracellular space] <-> D-Alanine [cytosol] + H+ [cytosol]. D-alanine transport via proton symport, encoded by B2M23_RS13495 [WP_013379485_1] or B2M23_RS12060 [WP_038352164_1] or B2M23_RS15525 [WP_038353879_1].
- H+ [extracellular space] + D-Serine [extracellular space] <-> H+ [cytosol] + D-Serine [cytosol]. D-serine transport via proton symport, encoded by B2M23_RS15525 [WP_038353879_1].
- Ethanolamine [extracellular space] + H+ [extracellular space] -> Ethanolamine [cytosol] + H+ [cytosol]. Ethanolamine transport inout via proton symport, encoded by B2M23_RS13275 [WP_038350762_1].
- ATP [cytosol] + H2O [cytosol] + Fe2+ [extracellular space] -> ADP [cytosol] + Fe2+ [cytosol] + H+ [cytosol] + Phosphate [cytosol]. Iron (II) transport via ABC system, encoded by feoB [WP_038350648_1] or obgE [WP_038353876_1] or (B2M23_RS20280 [WP_013381057_1] and feoB [WP_038350648_1]) or (B2M23_RS14200 [WP_013381339_1] and feoB [WP_038350635_1]).
- ATP [cytosol] + H2O [cytosol] + Fe3+ [extracellular space] -> ADP [cytosol] + Fe3+ [cytosol] + H+ [cytosol] + Phosphate [cytosol]. Iron (III) transport via ABC system (EC 3.6.3.30), encoded by (B2M23_RS11435 [WP_038352267_1] and B2M23_RS03245 [WP_038353324_1] and B2M23_RS03250 [WP_038353489_1]) or (B2M23_RS11435 [WP_038352267_1] and B2M23_RS03245 [WP_038353324_1] and B2M23_RS15910 [WP_038353818_1]) or (B2M23_RS11435 [WP_038352267_1] and B2M23_RS03245 [WP_038353324_1] and B2M23_RS14755 [WP_038354179_1]) or (B2M23_RS11435 [WP_038352267_1] and B2M23_RS03250 [WP_038353489_1] and B2M23_RS06890 [WP_038353690_1]) or (B2M23_RS11435 [WP_038352267_1] and B2M23_RS03250 [WP_038353489_1] and WP_052237502.1) or (B2M23_RS11435 [WP_038352267_1] and B2M23_RS06890 [WP_038353690_1] and B2M23_RS15910 [WP_038353818_1]) or (B2M23_RS11435 [WP_038352267_1] and B2M23_RS06890 [WP_038353690_1] and B2M23_RS14755 [WP_038354179_1]) or (B2M23_RS11435 [WP_038352267_1] and B2M23_RS15910 [WP_038353818_1] and WP_052237502.1) or (B2M23_RS11435 [WP_038352267_1] and B2M23_RS14755 [WP_038354179_1] and WP_052237502.1) or (B2M23_RS02610 [WP_038353226_1] and B2M23_RS14755 [WP_038354179_1] and B2M23_RS02615 [WP_052237360_1]) or (B2M23_RS03245 [WP_038353324_1] and B2M23_RS03250 [WP_038353489_1] and B2M23_RS15905 [WP_038353819_1]) or (B2M23_RS03245 [WP_038353324_1] and B2M23_RS03250 [WP_038353489_1] and B2M23_RS14750 [WP_038354180_1]) or (B2M23_RS03245 [WP_038353324_1] and B2M23_RS15910 [WP_038353818_1] and B2M23_RS15905 [WP_038353819_1]) or (B2M23_RS03245 [WP_038353324_1] and B2M23_RS15910 [WP_038353818_1] and B2M23_RS14750 [WP_038354180_1]) or (B2M23_RS03245 [WP_038353324_1] and B2M23_RS15905 [WP_038353819_1] and B2M23_RS14755 [WP_038354179_1]) or (B2M23_RS03245 [WP_038353324_1] and B2M23_RS14755 [WP_038354179_1] and B2M23_RS14750 [WP_038354180_1]) or (B2M23_RS03250 [WP_038353489_1] and B2M23_RS06890 [WP_038353690_1] and B2M23_RS15905 [WP_038353819_1]) or (B2M23_RS03250 [WP_038353489_1] and B2M23_RS06890 [WP_038353690_1] and B2M23_RS14750 [WP_038354180_1]) or (B2M23_RS03250 [WP_038353489_1] and B2M23_RS15905 [WP_038353819_1] and WP_052237502.1) or (B2M23_RS03250 [WP_038353489_1] and B2M23_RS14750 [WP_038354180_1] and WP_052237502.1) or (B2M23_RS06890 [WP_038353690_1] and B2M23_RS15910 [WP_038353818_1] and B2M23_RS15905 [WP_038353819_1]) or (B2M23_RS06890 [WP_038353690_1] and B2M23_RS15910 [WP_038353818_1] and B2M23_RS14750 [WP_038354180_1]) or (B2M23_RS06890 [WP_038353690_1] and B2M23_RS15905 [WP_038353819_1] and B2M23_RS14755 [WP_038354179_1]) or (B2M23_RS06890 [WP_038353690_1] and B2M23_RS14755 [WP_038354179_1] and B2M23_RS14750 [WP_038354180_1]) or (B2M23_RS15910 [WP_038353818_1] and B2M23_RS15905 [WP_038353819_1] and WP_052237502.1) or (B2M23_RS15910 [WP_038353818_1] and B2M23_RS14750 [WP_038354180_1] and WP_052237502.1) or (B2M23_RS15905 [WP_038353819_1] and B2M23_RS14755 [WP_038354179_1] and WP_052237502.1) or (B2M23_RS14755 [WP_038354179_1] and B2M23_RS14750 [WP_038354180_1] and WP_052237502.1).
- Formate [extracellular space] + H+ [extracellular space] -> Formate [cytosol] + H+ [cytosol]. Formate transport in via proton symport, encoded by B2M23_RS06875 [WP_038353693_1].
- Phosphoenolpyruvate [cytosol] + D-Fructose [extracellular space] -> D-Fructose 1-phosphate [cytosol] + Pyruvate [cytosol]. D-fructose transport via PEP:Pyr PTS, encoded by B2M23_RS13015 [WP_038352002_1] or (B2M23_RS13015 [WP_038352002_1] and B2M23_RS11700 [WP_038352222_1] and ptsP [WP_038352223_1]).
- Fumarate [extracellular space] + H+ [extracellular space] <-> Fumarate [cytosol] + H+ [cytosol]. Fumarate reversible transport via symport, encoded by B2M23_RS04530 [WP_038351916_1].
- Phosphoenolpyruvate [cytosol] + Galactitol [extracellular space] -> Galactitol 1-phosphate [cytosol] + Pyruvate [cytosol]. Galactitol transport via PEP:Pyr PTS, encoded by B2M23_RS16335 [WP_013380183_1] and B2M23_RS16340 [WP_038352308_1] and B2M23_RS03205 [WP_038353318_1].
- D-Galacturonate [extracellular space] + H+ [extracellular space] <-> D-Galacturonate [cytosol] + H+ [cytosol]. D-galacturonate transport via proton symport, reversible, encoded by B2M23_RS09335 [WP_038352744_1] or B2M23_RS03805 [WP_038353413_1].
- Phosphoenolpyruvate [cytosol] + D-Glucose [extracellular space] -> D-Glucose 6-phosphate [cytosol] + Pyruvate [cytosol]. D-glucose transport via PEP:Pyr PTS, encoded by B2M23_RS11700 [WP_038352222_1] and ptsP [WP_038352223_1] and B2M23_RS10340 [WP_038352583_1].
- D-Glucuronate [extracellular space] + H+ [extracellular space] <-> D-Glucuronate [cytosol] + H+ [cytosol]. D-glucuronate transport via proton symport, reversible, encoded by B2M23_RS09335 [WP_038352744_1] or B2M23_RS03805 [WP_038353413_1].
- ATP [cytosol] + H2O [cytosol] + L-Glutamine [extracellular space] -> ADP [cytosol] + L-Glutamine [cytosol] + H+ [cytosol] + Phosphate [cytosol]. L-glutamine transport via ABC system (EC 3.6.3.21), encoded by (B2M23_RS01915 [WP_038351071_1] and B2M23_RS03965 [WP_038353441_1] and WP_038353998.1) or (B2M23_RS07315 [WP_038353054_1] and WP_038353998.1 and WP_081474285.1) or (B2M23_RS07320 [WP_013382081_1] and B2M23_RS03965 [WP_038353441_1] and B2M23_RS03970 [WP_038353442_1] and B2M23_RS03975 [WP_038353443_1]).
- ATP [cytosol] + H2O [cytosol] + L-Glutamate [extracellular space] -> ADP [cytosol] + L-Glutamate [cytosol] + H+ [cytosol] + Phosphate [cytosol]. L-glutamate transport via ABC system (EC 3.6.3.21), encoded by B2M23_RS07320 [WP_013382081_1] and B2M23_RS07315 [WP_038353054_1].
- L-Glutamate [extracellular space] + H+ [extracellular space] <-> L-Glutamate [cytosol] + H+ [cytosol]. L glutamate transport via proton symport  reversible, encoded by B2M23_RS08340 [WP_038352896_1].
- ATP [cytosol] + H2O [cytosol] + Beta-1,3/1,4-glucan (Barley, n=6, Glc beta1->3,4 Glc) [extracellular space] -> ADP [cytosol] + H+ [cytosol] + Phosphate [cytosol] + Beta-1,3/1,4-glucan (Barley, n=6, Glc beta1->3,4 Glc) [cytosol]. Glucan transport via ATP transporter, no gene assigned.
- ATP [cytosol] + H2O [cytosol] + Beta-1,3/1,4-glucan (Barley, n=4, Glc beta1->3,4 Glc) [extracellular space] -> ADP [cytosol] + H+ [cytosol] + Phosphate [cytosol] + Beta-1,3/1,4-glucan (Barley, n=4, Glc beta1->3,4 Glc) [cytosol]. Glucan transport via ATP transporter, no gene assigned.
- L-Glutamate [extracellular space] + Sodium [extracellular space] -> L-Glutamate [cytosol] + Sodium [cytosol]. Na+/glutamate symport, encoded by B2M23_RS08340 [WP_038352896_1].
- Glycine betaine [extracellular space] + H+ [extracellular space] <-> Glycine betaine [cytosol] + H+ [cytosol]. Glycine betaine transport via proton symport, reversible, encoded by B2M23_RS02925 [WP_038353277_1] or B2M23_RS03725 [WP_038353401_1] or B2M23_RS03530 [WP_052237384_1].
- Glycerol [extracellular space] -> Glycerol [cytosol]. Glycerol transport via uniport (facilitated diffusion), encoded by B2M23_RS17160 [WP_038352468_1].
- H+ [periplasm] + Hexadecanoate (n-C16:0) [periplasm] -> H+ [cytosol] + Hexadecanoate (n-C16:0) [cytosol]. Hexadecanoate transport via proton symport, no gene assigned.
- Indole 3 acetaldehyde [cytosol] <-> Indole 3 acetaldehyde [extracellular space]. Indoleacetaldehyde transport  extracellular, no gene assigned.
- ATP [cytosol] + H2O [cytosol] + L-Isoleucine [extracellular space] -> ADP [cytosol] + H+ [cytosol] + L-Isoleucine [cytosol] + Phosphate [cytosol]. L-isoleucine transport via ABC system, encoded by B2M23_RS08740 [WP_013381794_1] and B2M23_RS08735 [WP_013381795_1] and B2M23_RS08730 [WP_038352835_1] and B2M23_RS08720 [WP_038352837_1] and WP_081571151.1.
- H+ [extracellular space] + L-Isoleucine [extracellular space] <-> H+ [cytosol] + L-Isoleucine [cytosol]. L isoleucine reversible transport via proton symport, encoded by WP_038353474.1 or (B2M23_RS16645 [WP_038352349_1] and B2M23_RS16650 [WP_038352350_1]).
- ATP [cytosol] + H2O [cytosol] + Potassium [extracellular space] -> ADP [cytosol] + H+ [cytosol] + Potassium [cytosol] + Phosphate [cytosol]. Potassium ABC transporter (EC 3.6.3.12), encoded by kdpA [WP_013379441_1] and B2M23_RS13305 [WP_038350758_1] and kdpB [WP_038350759_1].
- ATP [cytosol] + H2O [cytosol] + L-Leucine [extracellular space] -> ADP [cytosol] + H+ [cytosol] + L-Leucine [cytosol] + Phosphate [cytosol]. L-leucine transport via ABC system, encoded by B2M23_RS08740 [WP_013381794_1] and B2M23_RS08735 [WP_013381795_1] and B2M23_RS08730 [WP_038352835_1] and B2M23_RS08720 [WP_038352837_1] and WP_081571151.1.
- H+ [extracellular space] + L-Leucine [extracellular space] <-> H+ [cytosol] + L-Leucine [cytosol]. L leucine reversible transport via proton symport, encoded by WP_038353474.1 or (B2M23_RS16645 [WP_038352349_1] and B2M23_RS16650 [WP_038352350_1]).
- ATP [cytosol] + H2O [cytosol] + Laminaribiose [extracellular space] -> ADP [cytosol] + H+ [cytosol] + Phosphate [cytosol] + Laminaribiose [cytosol]. Laminoribiose transport via ABC-transporter, no gene assigned.
- L-Lactate [cytosol] + Sodium [cytosol] + 2 H+ [extracellular space] + L-Malate [extracellular space] -> 2 H+ [cytosol] + L-Malate [cytosol] + L-Lactate [extracellular space] + Sodium [extracellular space]. Malate HNa lactate antiporter, encoded by nhaC [WP_052237186_1].
- H+ [extracellular space] + L-Malate [extracellular space] <-> H+ [cytosol] + L-Malate [cytosol]. L malate reversible transport via proton symport, encoded by B2M23_RS04530 [WP_038351916_1].
- Phosphoenolpyruvate [cytosol] + Maltose [extracellular space] -> Maltose 6'-phosphate [cytosol] + Pyruvate [cytosol]. Maltose transport via PEP:Pyr PTS, encoded by B2M23_RS13500 [WP_013379487_1] and B2M23_RS11700 [WP_038352222_1] and ptsP [WP_038352223_1].
- ATP [cytosol] + H2O [cytosol] + Magnesium [extracellular space] -> ADP [cytosol] + H+ [cytosol] + Magnesium [cytosol] + Phosphate [cytosol]. Magnesium transport via ABC system (EC 3.6.3.2), encoded by B2M23_RS12540 [WP_013379302_1].
- Magnesium [extracellular space] -> Magnesium [cytosol]. Magnesium transport in/out via permease (no H+), encoded by WP_013379643.1.
- H+ [extracellular space] + Mn2+ [extracellular space] -> H+ [cytosol] + Mn2+ [cytosol]. Manganese transport in via proton symport, encoded by B2M23_RS12745 [WP_038354051_1].
- ATP [cytosol] + H2O [cytosol] + Molybdate [extracellular space] -> ADP [cytosol] + H+ [cytosol] + Molybdate [cytosol] + Phosphate [cytosol]. Molybdate transport via ABC system (EC 3.6.3.29), encoded by modB [WP_038351479_1] and B2M23_RS18790 [WP_038351480_1] and modA [WP_038351481_1].
- H+ [extracellular space] + Nitrite [extracellular space] <-> H+ [cytosol] + Nitrite [cytosol]. Nitrite transport in via proton symport, reversible, no gene assigned.
- H+ [periplasm] + Undecaprenyl diphosphate galactose-rhamnose-mannose-abequose-acetyl [cytosol] -> H+ [cytosol] + Undecaprenyl diphosphate galactose-rhamnose-mannose-abequose-acetyl [periplasm]. O-antigen unit (O5) translocase, no gene assigned.
- Undecaprenyl diphosphate galactose-rhamnose-mannose-abequose-acetyl [periplasm] -> Undecaprenyl diphosphate galactose-rhamnose-mannose-abequose-acetyl [extracellular space]. O-antigen unit (O5) translocase, no gene assigned.
- H+ [periplasm] + Octadecanoate (n-C18:0) [periplasm] -> H+ [cytosol] + Octadecanoate (n-C18:0) [cytosol]. Octadecanoate transport via proton symport, no gene assigned.
- H+ [periplasm] + Octadecenoate (n-C18:1) [periplasm] -> H+ [cytosol] + Octadecenoate (n-C18:1) [cytosol]. Octadecenoate transport via proton symport, no gene assigned.
- H+ [extracellular space] + Phenylacetic acid [extracellular space] <-> H+ [cytosol] + Phenylacetic acid [cytosol]. PACt2r, no gene assigned.
- ATP [cytosol] + H2O [cytosol] + Phosphate [extracellular space] -> ADP [cytosol] + H+ [cytosol] + 2 Phosphate [cytosol]. Phosphate transport via ABC system (EC 3.6.3.27), encoded by pstB [WP_038351272_1] or (B2M23_RS20160 [WP_038351269_1] and pstC [WP_038351270_1] and pstA [WP_038351271_1] and pstB [WP_038351272_1]).
- 3 Sodium [extracellular space] + Phosphate [extracellular space] -> 3 Sodium [cytosol] + Phosphate [cytosol]. Phosphate transport in/out via three Na+ symporter, encoded by B2M23_RS09010 [WP_081571158_1].
- H+ [extracellular space] + Raffinose [extracellular space] -> H+ [cytosol] + Raffinose [cytosol]. Raffinose transport in via proton symport, no gene assigned.
- H+ [extracellular space] + Riboflavin [extracellular space] -> H+ [cytosol] + Riboflavin [cytosol]. Riboflavin transport in via proton symport, encoded by B2M23_RS12545 [WP_013379303_1].
- 3 H+ [cytosol] + NAD+ [cytosol] + Ferredoxin (reduced form 4:2) [cytosol] -> NADH [cytosol] + 2 H+ [extracellular space] + Ferredoxin (oxidized form 4:2) [cytosol]. Ferredoxin:NAD oxidoreductase ( 2 protons traslocation), encoded by rsxA [WP_013380941_1] and rsxC [WP_038351329_1] and B2M23_RS19800 [WP_038351330_1] and rsxE [WP_038351331_1] and B2M23_RS19795 [WP_052237107_1] and B2M23_RS19780 [WP_052237108_1].
- H+ [extracellular space] + Sulfate [extracellular space] -> H+ [cytosol] + Sulfate [cytosol]. Sulfate transport in via proton symport, encoded by B2M23_RS09340 [WP_038352743_1].
- Sulfur [extracellular space] <-> Sulfur [cytosol]. Sulfur diffusion, spontaneous (no gene).
- Phosphoenolpyruvate [cytosol] + Sucrose [extracellular space] -> Pyruvate [cytosol] + Sucrose 6-phosphate [cytosol]. Sucrose transport via PEP:Pyr PTS, no gene assigned.
- ATP [cytosol] + H2O [cytosol] + Sulfate [extracellular space] -> ADP [cytosol] + H+ [cytosol] + Phosphate [cytosol] + Sulfate [cytosol]. Sulfate transport via ABC system (EC 3.6.3.25), encoded by B2M23_RS12110 [WP_038352156_1].
- ATP [cytosol] + H2O [cytosol] + Taurine [extracellular space] -> ADP [cytosol] + H+ [cytosol] + Phosphate [cytosol] + Taurine [cytosol]. Taurine transport via ABC system (EC 3.6.3.36), encoded by B2M23_RS20225 [WP_013381045_1] and B2M23_RS20230 [WP_038351262_1] and B2M23_RS20220 [WP_038351263_1].
- H+ [extracellular space] + L-Threonine [extracellular space] <-> H+ [cytosol] + L-Threonine [cytosol]. L threonine reversible transport via proton symport, encoded by WP_081571286.1.
- Phosphoenolpyruvate [cytosol] + Trehalose [extracellular space] -> Pyruvate [cytosol] + Alpha,alpha'-Trehalose 6-phosphate [cytosol]. Trehalose transport via PEP:Pyr PTS (EC 2.7.1.69), no gene assigned.
- H+ [periplasm] + Tetradecanoate (n-C14:0) [periplasm] -> H+ [cytosol] + Tetradecanoate (n-C14:0) [cytosol]. Tetradecanoate transport via proton symport, no gene assigned.
- H+ [extracellular space] + Urate [extracellular space] <-> H+ [cytosol] + Urate [cytosol]. Urate permease, encoded by B2M23_RS18850 [WP_038351469_1].
- ATP [cytosol] + H2O [cytosol] + L-Valine [extracellular space] -> ADP [cytosol] + H+ [cytosol] + Phosphate [cytosol] + L-Valine [cytosol]. L-valine transport via ABC system, encoded by B2M23_RS08740 [WP_013381794_1] and B2M23_RS08735 [WP_013381795_1] and B2M23_RS08730 [WP_038352835_1] and B2M23_RS08720 [WP_038352837_1] and WP_081571151.1.
- H+ [extracellular space] + L-Valine [extracellular space] <-> H+ [cytosol] + L-Valine [cytosol]. L valine reversible transport via proton symport, encoded by WP_038353474.1 or (B2M23_RS16645 [WP_038352349_1] and B2M23_RS16650 [WP_038352350_1]).
- H+ [extracellular space] + Xanthine [extracellular space] -> H+ [cytosol] + Xanthine [cytosol]. Xanthine transport in via proton symport, encoded by B2M23_RS18850 [WP_038351469_1].
- ATP [cytosol] + H2O [cytosol] + Xylotriose [extracellular space] -> ADP [cytosol] + H+ [cytosol] + Phosphate [cytosol] + Xylotriose [cytosol]. Xylotriose ABC transport, no gene assigned.
- ATP [cytosol] + H2O [cytosol] + Xylobiose [extracellular space] -> ADP [cytosol] + H+ [cytosol] + Phosphate [cytosol] + Xylobiose [cytosol]. Xylobiose ABC transport, no gene assigned.

Genes: B2M23_RS08740, B2M23_RS08735, B2M23_RS08730, B2M23_RS08720, WP_081571151.1, B2M23_RS08340, B2M23_RS15290, B2M23_RS20290, B2M23_RS02230, B2M23_RS06080, B2M23_RS07005, B2M23_RS20510, cbiQ, B2M23_RS06490, B2M23_RS06485, B2M23_RS06480, B2M23_RS18910, B2M23_RS02690, B2M23_RS13495, B2M23_RS12060, B2M23_RS15525, B2M23_RS13275, feoB, obgE, B2M23_RS20280, B2M23_RS14200, B2M23_RS11435, B2M23_RS03245, B2M23_RS03250, B2M23_RS15910, B2M23_RS14755, B2M23_RS06890, WP_052237502.1, B2M23_RS02610, B2M23_RS02615, B2M23_RS15905, B2M23_RS14750, B2M23_RS06875, B2M23_RS13015, B2M23_RS11700, ptsP, B2M23_RS04530, B2M23_RS16335, B2M23_RS16340, B2M23_RS03205, B2M23_RS09335, B2M23_RS03805, B2M23_RS10340, B2M23_RS01915, B2M23_RS03965, WP_038353998.1, B2M23_RS07315, WP_081474285.1, B2M23_RS07320, B2M23_RS03970, B2M23_RS03975, B2M23_RS02925, B2M23_RS03725, B2M23_RS03530, B2M23_RS17160, WP_038353474.1, B2M23_RS16645, B2M23_RS16650, kdpA, B2M23_RS13305, kdpB, nhaC, B2M23_RS13500, B2M23_RS12540, WP_013379643.1, B2M23_RS12745, modB, B2M23_RS18790, modA, pstB, B2M23_RS20160, pstC, pstA, B2M23_RS09010, B2M23_RS12545, rsxA, rsxC, B2M23_RS19800, rsxE, B2M23_RS19795, B2M23_RS19780, B2M23_RS09340, B2M23_RS12110, B2M23_RS20225, B2M23_RS20230, B2M23_RS20220, WP_081571286.1, B2M23_RS18850